even iso-branched-chain fatty acid biosynthesis in an organism or community that the file does not name
Subsystem of GCA_000012845.1 (dienerlab/2026_strain_course), a genome-scale metabolic model of an organism or community that the file does not name. It holds 90 reactions and 13 genes.

1. L-Leucine:2-oxoglutarate aminotransferase (rxn00806_c0), EC 2.6.1.42
   2-Oxoglutarate + L-Leucine <-> L-Glutamate + 4MOP  (cytosol)
   Genes: CP000140_1_1811
   KEGG R01090; MetaNetX MNXR96229

2. L-Valine:2-oxoglutarate aminotransferase (rxn00903_c0), EC 2.6.1.42
   2-Oxoglutarate + L-Valine <-> L-Glutamate + 3-Methyl-2-oxobutanoate  (cytosol)
   Genes: CP000140_1_1811
   KEGG R01214; MetaNetX MNXR96230

3. L-Isoleucine:2-oxoglutarate aminotransferase (rxn01575_c0), EC 2.6.1.42
   2-Oxoglutarate + L-Isoleucine <-> L-Glutamate + 3MOP  (cytosol)
   Genes: CP000140_1_1811
   KEGG R02199; MetaNetX MNXR96228

4. (S)-3-methyl-2-oxopentanoate:NAD+ 2-oxidoreductase (CoA-methylbutanoylating) (rxn02269_c0), EC 1.2.1.25
   NAD + CoA + 3MOP -> CO2 + NADH + 2-Methylbutyryl-CoA  (cytosol)
   Genes: CP000140_1_683 or CP000140_1_684
   MetaNetX MNXR102174

5. 3-methyl-2-oxobutanoate:NAD+ oxidoreductase (CoA-mehtylpropanoylating) (rxn00899_c0), EC 1.2.1.25
   NAD + CoA + 3-Methyl-2-oxobutanoate -> CO2 + NADH + Isobutyryl-CoA  (cytosol)
   Genes: CP000140_1_683 or CP000140_1_684
   KEGG R01210; MetaNetX MNXR102173

6. 4-methyl-2-oxopentanoate:NAD+ oxidoreductase (CoA-mehtylpropanoylating) (rxn01207_c0), EC 1.2.1.25
   NAD + CoA + 4MOP -> CO2 + NADH + Isovaleryl-CoA  (cytosol)
   Genes: CP000140_1_683 or CP000140_1_684
   KEGG R01651; MetaNetX MNXR102172

7. Dodecanoyl-[acyl-carrier protein]:malonyl-CoA C-acyltransferase(decarboxylating, oxoacyl- and enoyl-reducing) (rxn05324_c0), EC 2.3.1.85, 2.3.1.86
   H+ + NADH + (2E)-Dodecenoyl-[acp] -> NAD + Dodecanoyl-ACP  (cytosol)
   Genes: CP000140_1_1632 or CP000140_1_2286 or CP000140_1_2777 or CP000140_1_2794 or CP000140_1_614
   KEGG R04724; MetaNetX MNXR109080

8. dodecanoyl-[acyl-carrier-protein]:malonyl-[acyl-carrier-protein] C-acyltransferase (decarboxylating) (rxn05345_c0), EC 2.3.1.85, 2.3.1.86
   H+ + Dodecanoyl-ACP + Malonyl-acyl-carrierprotein- -> CO2 + 3-oxotetradecanoyl-acp + ACP  (cytosol)
   Genes: CP000140_1_2286 or CP000140_1_2469 or CP000140_1_2777 or CP000140_1_2794 or CP000140_1_2848 or CP000140_1_614
   KEGG R04726; MetaNetX MNXR109082

9. (3R)-3-Hydroxytetradecanoyl-[acyl-carrier-protein]:NADP+ oxidoreductase (rxn05342_c0), EC 2.3.1.85, 2.3.1.86
   NADP + HMA <-> H+ + NADPH + 3-oxotetradecanoyl-acp  (cytosol)
   Genes: CP000140_1_2286 or CP000140_1_2777 or CP000140_1_2794 or CP000140_1_614
   KEGG R04566; MetaNetX MNXR94944

10. Dodecanoyl-[acyl-carrier-protein] hydrolase (rxn06556_c0), EC 3.1.2.21
   H2O + Dodecanoyl-ACP -> H+ + ACP + ddca  (cytosol)
   Genes: CP000140_1_218 or CP000140_1_925
   KEGG R04014; MetaNetX MNXR108591

11. (3R)-3-Hydroxybutanoyl-[acyl-carrier-protein] hydro-lyase (rxn05329_c0), EC 4.2.1.59
   (R)-3-Hydroxybutanoyl-[acyl-carrier protein] -> H2O + But-2-enoyl-[acyl-carrier protein]  (cytosol)
   Genes: CP000140_1_2137
   KEGG R04428; MetaNetX MNXR94886

12. Butyryl-[acyl-carrier protein]:malonyl-CoA C-acyltransferase(decarboxylating, oxoacyl- and enoyl-reducing) (rxn05322_c0), EC 2.3.1.85, 2.3.1.86
   H+ + NADH + But-2-enoyl-[acyl-carrier protein] -> NAD + Butyryl-ACP  (cytosol)
   Genes: CP000140_1_1632 or CP000140_1_2286 or CP000140_1_2777 or CP000140_1_2794 or CP000140_1_614
   KEGG R04429; MetaNetX MNXR108883

13. butyryl-[acyl-carrier protein]:malonyl-[acyl-carrier-protein] C-acyltransferase (decarboxylating) (rxn05346_c0), EC 2.3.1.85, 2.3.1.86
   H+ + Butyryl-ACP + Malonyl-acyl-carrierprotein- -> CO2 + 3-Oxohexanoyl-[acp] + ACP  (cytosol)
   Genes: CP000140_1_2286 or CP000140_1_2469 or CP000140_1_2777 or CP000140_1_2794 or CP000140_1_2848 or CP000140_1_614
   KEGG R04952; MetaNetX MNXR109245

14. (3R)-3-Hydroxyhexanoyl-[acyl-carrier-protein]:NADP+ oxidoreductase (rxn05337_c0), EC 2.3.1.85, 2.3.1.86
   NADP + D-3-Hydroxyhexanoyl-[acp] <-> H+ + NADPH + 3-Oxohexanoyl-[acp]  (cytosol)
   Genes: CP000140_1_2286 or CP000140_1_2777 or CP000140_1_2794 or CP000140_1_614
   KEGG R04953; MetaNetX MNXR94952

15. Butyryl-[acyl-carrier protein]:malonyl-CoA C-acyltransferase(decarboxylating, oxoacyl- and enoyl-reducing and thioester-hydrolysing) (rxn05353_c0), EC 1.3.1.10, 1.3.1.104, 1.3.1.39
   H+ + NADPH + But-2-enoyl-[acyl-carrier protein] -> NADP + Butyryl-ACP  (cytosol)
   Genes: CP000140_1_1632
   KEGG R04430; MetaNetX MNXR108884

16. 3-hydroxyacyl-[acyl-carrier-protein] dehydratase (n-C4:0) (rxn07981_c0), EC 4.2.1.59
   (R)-3-Hydroxyacyl-[acyl-carrier protein] <-> H2O + But-2-enoyl-[acyl-carrier protein]  (cytosol)
   Genes: CP000140_1_2137

17. (3R)-3-Hydroxybutanoyl-[acyl-carrier-protein] hydro-lyase (rxn05330_c0), EC 2.3.1.85, 2.3.1.86
   D-3-Hydroxyhexanoyl-[acp] <-> H2O + (2E)-Hexenoyl-[acp]  (cytosol)
   Genes: CP000140_1_2137 or CP000140_1_2286 or CP000140_1_2777 or CP000140_1_2794 or CP000140_1_614
   KEGG R04954; MetaNetX MNXR94887

18. Hexanoyl-[acyl-carrier protein]:malonyl-CoA C-acyltransferase(decarboxylating, oxoacyl- and enoyl-reducing) (rxn05326_c0), EC 2.3.1.85, 2.3.1.86
   H+ + NADH + (2E)-Hexenoyl-[acp] -> NAD + Hexanoyl-ACP  (cytosol)
   Genes: CP000140_1_1632 or CP000140_1_2286 or CP000140_1_2777 or CP000140_1_2794 or CP000140_1_614
   KEGG R04955; MetaNetX MNXR109246

19. hexanoyl-[acyl-carrier protein]:malonyl-[acyl-carrier-protein] C-acyltransferase (decarboxylating) (rxn05350_c0), EC 2.3.1.85, 2.3.1.86
   H+ + Hexanoyl-ACP + Malonyl-acyl-carrierprotein- -> CO2 + 3-oxooctanoyl-acp + ACP  (cytosol)
   Genes: CP000140_1_2286 or CP000140_1_2469 or CP000140_1_2777 or CP000140_1_2794 or CP000140_1_2848 or CP000140_1_614
   KEGG R04957; MetaNetX MNXR109248

20. (3R)-3-Hydroxyoctanoyl-[acyl-carrier-protein]:NADP+ oxidoreductase (rxn05341_c0), EC 2.3.1.85, 2.3.1.86
   NADP + (R)-3-Hydroxyoctanoyl-[acyl-carrier protein] <-> H+ + NADPH + 3-oxooctanoyl-acp  (cytosol)
   Genes: CP000140_1_2286 or CP000140_1_2777 or CP000140_1_2794 or CP000140_1_614
   KEGG R04536; MetaNetX MNXR94953

21. Hexanoyl-[acyl-carrier protein]:oxoacyl- and enoyl-reducing and thioester-hydrolysing) (rxn05357_c0), EC 2.3.1.85, 2.3.1.86
   H+ + NADPH + (2E)-Hexenoyl-[acp] -> NADP + Hexanoyl-ACP  (cytosol)
   Genes: CP000140_1_1632 or CP000140_1_2286 or CP000140_1_2777 or CP000140_1_2794 or CP000140_1_614
   KEGG R04956; MetaNetX MNXR109247

22. (3R)-3-Hydroxypalmitoyl-[acyl-carrier-protein] hydro-lyase (rxn05332_c0), EC 2.3.1.85, 2.3.1.86
   R-3-hydroxypalmitoyl-acyl-carrierprotein- <-> H2O + (2E)-Hexadecenoyl-[acp]  (cytosol)
   Genes: CP000140_1_2137 or CP000140_1_2286 or CP000140_1_2777 or CP000140_1_2794 or CP000140_1_614
   KEGG R04544; MetaNetX MNXR94881

23. Hexadecanoyl-[acyl-carrier protein]:malonyl-CoA C-acyltransferase(decarboxylating, oxoacyl- and enoyl-reducing) (rxn05328_c0), EC 2.3.1.85, 2.3.1.86
   H+ + NADH + (2E)-Hexadecenoyl-[acp] -> NAD + hexadecanoyl-acp  (cytosol)
   Genes: CP000140_1_1632 or CP000140_1_2286 or CP000140_1_2777 or CP000140_1_2794 or CP000140_1_614
   KEGG R04969; MetaNetX MNXR109258

24. Hexadecanoyl-[acyl-carrier protein:malonyl-CoA C-acyltransferase(decarboxylating, oxoacyl- and enoyl-reducing and thioester-hydrolysing) (rxn05354_c0), EC 2.3.1.85, 2.3.1.86
   H+ + NADPH + (2E)-Hexadecenoyl-[acp] -> NADP + hexadecanoyl-acp  (cytosol)
   Genes: CP000140_1_1632 or CP000140_1_2286 or CP000140_1_2777 or CP000140_1_2794 or CP000140_1_614
   KEGG R04970; MetaNetX MNXR109259

25. trans hexadecenoyl-[acp] reductase (rxn08392_c0), EC 1.3.1.9
   H+ + NADH + (2E)-Hexadecenoyl-[acp] -> NAD + Palmitoyl-ACP  (cytosol)
   Genes: CP000140_1_1632

26. trans hexadecenoyl-[acp] reductase (NADPH, B-specific) (rxn08393_c0), EC 1.3.1.10, 1.3.1.104, 1.3.1.39
   H+ + NADPH + (2E)-Hexadecenoyl-[acp] <-> NADP + Palmitoyl-ACP  (cytosol)
   Genes: CP000140_1_1632

27. (3R)-3-Hydroxybutanoyl-[acyl-carrier-protein] hydro-lyase (rxn05334_c0), EC 2.3.1.85, 2.3.1.86
   (R)-3-Hydroxyoctanoyl-[acyl-carrier protein] -> H2O + (2E)-Octenoyl-[acp]  (cytosol)
   Genes: CP000140_1_2137 or CP000140_1_2286 or CP000140_1_2777 or CP000140_1_2794 or CP000140_1_614
   KEGG R04537; MetaNetX MNXR94888

28. Octanoyl-[acyl-carrier protein]:malonyl-CoA C-acyltransferase(decarboxylating, oxoacyl- and enoyl-reducing) (rxn05325_c0), EC 2.3.1.85, 2.3.1.86
   H+ + NADH + (2E)-Octenoyl-[acp] -> NAD + Octanoyl-ACP  (cytosol)
   Genes: CP000140_1_1632 or CP000140_1_2286 or CP000140_1_2777 or CP000140_1_2794 or CP000140_1_614
   KEGG R04958; MetaNetX MNXR109249

29. Octanoyl-[acyl-carrier protein]:malonyl-[acyl-carrier-protein] C-acyltransferase (decarboxylating) (rxn05343_c0), EC 2.3.1.85, 2.3.1.86
   H+ + Octanoyl-ACP + Malonyl-acyl-carrierprotein- -> CO2 + 3-oxodecanoyl-acp + ACP  (cytosol)
   Genes: CP000140_1_2286 or CP000140_1_2469 or CP000140_1_2777 or CP000140_1_2794 or CP000140_1_2848 or CP000140_1_614
   KEGG R04960; MetaNetX MNXR109251

30. (3R)-3-Hydroxydecanoyl-[acyl-carrier-protein]:NADP+ oxidoreductase (rxn05338_c0), EC 2.3.1.85, 2.3.1.86
   H+ + NADPH + 3-oxodecanoyl-acp -> NADP + (R)-3-Hydroxydecanoyl-[acyl-carrier protein]  (cytosol)
   Genes: CP000140_1_2286 or CP000140_1_2777 or CP000140_1_2794 or CP000140_1_614
   KEGG R04534; MetaNetX MNXR94941

31. (3R)-3-Hydroxybutanoyl-[acyl-carrier-protein] hydro-lyase (rxn05333_c0), EC 2.3.1.85, 2.3.1.86
   (R)-3-Hydroxydecanoyl-[acyl-carrier protein] <-> H2O + (2E)-Decenoyl-[acp]  (cytosol)
   Genes: CP000140_1_2137 or CP000140_1_2286 or CP000140_1_2777 or CP000140_1_2794 or CP000140_1_614
   KEGG R04535; MetaNetX MNXR94876

32. Decanoyl-[acyl-carrier protein]:malonyl-CoA C-acyltransferase(decarboxylating, oxoacyl- and enoyl-reducing) (rxn05327_c0), EC 2.3.1.85, 2.3.1.86
   H+ + NADH + (2E)-Decenoyl-[acp] -> NAD + Decanoyl-ACP  (cytosol)
   Genes: CP000140_1_1632 or CP000140_1_2286 or CP000140_1_2777 or CP000140_1_2794 or CP000140_1_614
   KEGG R04961; MetaNetX MNXR109252

33. Decanoyl-[acyl-carrier protein]:malonyl-[acyl-carrier-protein] C-acyltransferase (decarboxylating) (rxn05348_c0), EC 2.3.1.85, 2.3.1.86
   H+ + Decanoyl-ACP + Malonyl-acyl-carrierprotein- -> CO2 + 3-oxododecanoyl-acp + ACP  (cytosol)
   Genes: CP000140_1_2286 or CP000140_1_2469 or CP000140_1_2777 or CP000140_1_2794 or CP000140_1_2848 or CP000140_1_614
   KEGG R04963; MetaNetX MNXR109254

34. (3R)-3-Hydroxydodecanoyl-[acyl-carrier-protein]:NADP+ oxidoreductase (rxn05340_c0), EC 2.3.1.85, 2.3.1.86
   NADP + D-3-Hydroxydodecanoyl-[acp] <-> H+ + NADPH + 3-oxododecanoyl-acp  (cytosol)
   Genes: CP000140_1_2286 or CP000140_1_2777 or CP000140_1_2794 or CP000140_1_614
   KEGG R04964; MetaNetX MNXR94942

35. fatty-acyl-ACP hydrolase (rxn08433_c0), EC 3.1.2.14
   H2O + Decanoyl-ACP -> H+ + ACP + Decanoate  (cytosol)
   KEGG R08158; MetaNetX MNXR111735

36. Decanoyl-[acyl-carrier protein]:malonyl-CoA C-acyltransferase(decarboxylating, oxoacyl- and enoyl-reducing and thioester-hydrolysing) (rxn05356_c0), EC 2.3.1.85, 2.3.1.86
   H+ + NADPH + (2E)-Decenoyl-[acp] -> NADP + Decanoyl-ACP  (cytosol)
   Genes: CP000140_1_1632 or CP000140_1_2286 or CP000140_1_2777 or CP000140_1_2794 or CP000140_1_614
   KEGG R04962; MetaNetX MNXR109253

37. fatty-acyl-ACP hydrolase (rxn08438_c0), EC 3.1.2.14
   H2O + Octanoyl-ACP -> H+ + ACP + octanoate  (cytosol)
   KEGG R08157; MetaNetX MNXR111734

38. Octanoyl-[acyl-carrier protein]:malonyl-CoA C-acyltransferase(decarboxylating, oxoacyl- and enoyl-reducing and thioester-hydrolysing) (rxn05352_c0), EC 2.3.1.85, 2.3.1.86
   H+ + NADPH + (2E)-Octenoyl-[acp] -> NADP + Octanoyl-ACP  (cytosol)
   Genes: CP000140_1_1632 or CP000140_1_2286 or CP000140_1_2777 or CP000140_1_2794 or CP000140_1_614
   KEGG R04959; MetaNetX MNXR109250

39. (3R)-3-Hydroxypalmitoyl-[acyl-carrier-protein] hydro-lyase (rxn05335_c0), EC 2.3.1.85, 2.3.1.86
   HMA <-> H2O + (2E)-Tetradecenoyl-[acp]  (cytosol)
   Genes: CP000140_1_2137 or CP000140_1_2286 or CP000140_1_2777 or CP000140_1_2794 or CP000140_1_614
   KEGG R04568; MetaNetX MNXR94879

40. Tetradecanoyl-[acyl-carrier protein]:malonyl-CoA C-acyltransferase(decarboxylating, oxoacyl- and enoyl-reducing) (rxn05323_c0), EC 2.3.1.85, 2.3.1.86
   H+ + NADH + (2E)-Tetradecenoyl-[acp] -> NAD + Myristoyl-ACP  (cytosol)
   Genes: CP000140_1_1632 or CP000140_1_2286 or CP000140_1_2777 or CP000140_1_2794 or CP000140_1_614
   KEGG R04966; MetaNetX MNXR109255

41. Tetradecanoyl-[acyl-carrier protein]:malonyl-[acyl-carrier-protein] C-acyltransferase (decarboxylating) (rxn05344_c0), EC 2.3.1.85, 2.3.1.86
   H+ + Myristoyl-ACP + Malonyl-acyl-carrierprotein- -> CO2 + 3-oxohexadecanoyl-acp + ACP  (cytosol)
   Genes: CP000140_1_2286 or CP000140_1_2469 or CP000140_1_2777 or CP000140_1_2794 or CP000140_1_2848 or CP000140_1_614
   KEGG R04968; MetaNetX MNXR109257

42. (3R)-3-Hydroxypalmitoyl-[acyl-carrier-protein]:NADP+ oxidoreductase (rxn05336_c0), EC 2.3.1.85, 2.3.1.86
   NADP + R-3-hydroxypalmitoyl-acyl-carrierprotein- <-> H+ + NADPH + 3-oxohexadecanoyl-acp  (cytosol)
   Genes: CP000140_1_2286 or CP000140_1_2777 or CP000140_1_2794 or CP000140_1_614
   KEGG R04543; MetaNetX MNXR94946

43. fatty-acyl-ACP hydrolase (rxn08434_c0), EC 3.1.2.14
   H2O + Myristoyl-ACP -> H+ + ACP + Myristic acid  (cytosol)
   KEGG R08159; MetaNetX MNXR111736

44. Tetradecanoyl-[acyl-carrier protein]:malonyl-CoA C-acyltransferase(decarboxylating, oxoacyl- and enoyl-reducing and thioester-hydrolysing) (rxn05351_c0), EC 2.3.1.85, 2.3.1.86
   H+ + NADPH + (2E)-Tetradecenoyl-[acp] -> NADP + Myristoyl-ACP  (cytosol)
   Genes: CP000140_1_1632 or CP000140_1_2286 or CP000140_1_2777 or CP000140_1_2794 or CP000140_1_614
   KEGG R04967; MetaNetX MNXR109256

45. (3R)-3-Hydroxybutanoyl-[acyl-carrier protein]:NADP+ oxidoreductase (rxn05339_c0), EC 2.3.1.85, 2.3.1.86
   NADP + (R)-3-Hydroxybutanoyl-[acyl-carrier protein] <-> H+ + NADPH + Acetoacetyl-ACP  (cytosol)
   Genes: CP000140_1_2286 or CP000140_1_2777 or CP000140_1_2794 or CP000140_1_614
   KEGG R04533; MetaNetX MNXR94951

46. Acyl-[acyl-carrier-protein]:malonyl-[acyl-carrier-protein] C-acyltransferase (decarboxylating) (rxn05347_c0), EC 2.3.1.85, 2.3.1.86
   H+ + Malonyl-acyl-carrierprotein- + Acetyl-ACP -> CO2 + Acetoacetyl-ACP + ACP  (cytosol)
   Genes: CP000140_1_2286 or CP000140_1_2469 or CP000140_1_2777 or CP000140_1_2794 or CP000140_1_2848 or CP000140_1_614
   KEGG R04355; MetaNetX MNXR100912

47. Dodecanoyl-[acyl-carrier protein]: malonyl-CoA C-acyltransferase(decarboxylating, oxoacyl- and enoyl-reducing and thioester-hydrolysing) (rxn05355_c0), EC 2.3.1.85, 2.3.1.86
   H+ + NADPH + (2E)-Dodecenoyl-[acp] -> NADP + Dodecanoyl-ACP  (cytosol)
   Genes: CP000140_1_1632 or CP000140_1_2286 or CP000140_1_2777 or CP000140_1_2794 or CP000140_1_614
   KEGG R04725; MetaNetX MNXR109081

48. 4-methyl-3-oxo-hexanoyl-ACP:NADP+ oxidoreductase (rxn05360_c0), EC 1.1.1.100
   H+ + NADPH + 4-methyl-3-oxo-hexanoyl-ACP <-> NADP + 4-methyl-3-hydroxy-hexanoyl-ACP  (cytosol)

49. 6-methyl-3-oxo-octanoyl-ACP:NADP+ oxidoreductase (rxn05364_c0), EC 1.1.1.100
   H+ + NADPH + 6-methyl-3-oxo-octanoyl-ACP <-> NADP + 6-methyl-3-hydroxy-octanoyl-ACP  (cytosol)

50. 8-methyl-3-oxo-decanoyl-ACP:NADP+ oxidoreductase (rxn05368_c0), EC 1.1.1.100
   H+ + NADPH + 8-methyl-3-oxo-decanoyl-ACP <-> NADP + 8-methyl-3-hydroxy-decanoyl-ACP  (cytosol)

51. 10-methyl-3-oxo-dodecanoyl-ACP:NADP+ oxidoreductase (rxn05372_c0), EC 1.1.1.100
   H+ + NADPH + 10-methyl-3-oxo-dodecanoyl-ACP <-> NADP + 10-methyl-3-hydroxy-dodecanoyl-ACP  (cytosol)

52. 12-methyl-3-oxo-tetra-decanoyl-ACP:NADP+ oxidoreductase (rxn05376_c0), EC 1.1.1.100
   H+ + NADPH + 12-methyl-3-oxo-tetra-decanoyl-ACP <-> NADP + 12-methyl-3-hydroxy-tetra-decanoyl-ACP  (cytosol)

53. 14-methyl-3-oxo-hexa-decanoyl-ACP:NADP+ oxidoreductase (rxn05380_c0), EC 1.1.1.100
   H+ + NADPH + 14-methyl-3-oxo-hexa-decanoyl-ACP <-> NADP + 14-methyl-3-hydroxy-hexa-decanoyl-ACP  (cytosol)

54. 5-methyl-3-oxo-hexanoyl-ACP:NADP+ oxidoreductase (rxn05385_c0), EC 1.1.1.100
   H+ + NADPH + 5-methyl-3-oxo-hexanoyl-ACP <-> NADP + 5-methyl-3-hydroxy-hexanoyl-ACP  (cytosol)

55. 7-methyl-3-oxo-octanoyl-ACP:NADP+ oxidoreductase (rxn05389_c0), EC 1.1.1.100
   H+ + NADPH + 7-methyl-3-oxo-octanoyl-ACP <-> NADP + 7-methyl-3-hydroxy-octanoyl-ACP  (cytosol)

56. 9-methyl-3-oxo-decanoyl-ACP:NADP+ oxidoreductase (rxn05393_c0), EC 1.1.1.100
   H+ + NADPH + 9-methyl-3-oxo-decanoyl-ACP <-> NADP + 9-methyl-3-hydroxy-decanoyl-ACP  (cytosol)

57. 11-methyl-3-oxo-dodecanoyl-ACP:NADP+ oxidoreductase (rxn05397_c0), EC 1.1.1.100
   H+ + NADPH + 11-methyl-3-oxo-dodecanoyl-ACP <-> NADP + 11-methyl-3-hydroxy-dodecanoyl-ACP  (cytosol)

58. 13-methyl-3-oxo-tetra-decanoyl-ACP:NADP+ oxidoreductase (rxn05401_c0), EC 1.1.1.100
   H+ + NADPH + 13-methyl-3-oxo-tetra-decanoyl-ACP <-> NADP + 13-methyl-3-hydroxy-tetra-decanoyl-ACP  (cytosol)

59. 15-methyl-3-oxo-hexa-decanoyl-ACP:NADP+ oxidoreductase (rxn05405_c0), EC 1.1.1.100
   H+ + NADPH + 15-methyl-3-oxo-hexa-decanoyl-ACP <-> NADP + 15-methyl-3-hydroxy-hexa-decanoyl-ACP  (cytosol)

60. 4-methyl-3-oxo-pentanoyl-ACP:NADP+ oxidoreductase (rxn05410_c0), EC 1.1.1.100
   H+ + NADPH + 4-methyl-3-oxo-pentanoyl-ACP <-> NADP + 4-methyl-3-hydroxy-pentanoyl-ACP  (cytosol)

61. 6-methyl-3-oxo-heptanoyl-ACP:NADP+ oxidoreductase (rxn05414_c0), EC 1.1.1.100
   H+ + NADPH + 6-methyl-3-oxo-heptanoyl-ACP <-> NADP + 6-methyl-3-hydroxy-heptanoyl-ACP  (cytosol)

62. 8-methyl-3-oxo-nonanoyl-ACP:NADP+ oxidoreductase (rxn05418_c0), EC 1.1.1.100
   H+ + NADPH + 8-methyl-3-oxo-nonanoyl-ACP <-> NADP + 8-methyl-3-hydroxy-nonanoyl-ACP  (cytosol)

63. 10-methyl-3-oxo-undecanoyl-ACP:NADP+ oxidoreductase (rxn05422_c0), EC 1.1.1.100
   H+ + NADPH + 10-methyl-3-oxo-undecanoyl-ACP <-> NADP + 10-methyl-3-hydroxy-undecanoyl-ACP  (cytosol)

64. 12-methyl-3-oxo-tridecanoyl-ACP:NADP+ oxidoreductase (rxn05426_c0), EC 1.1.1.100
   H+ + NADPH + 12-methyl-3-oxo-tridecanoyl-ACP <-> NADP + 12-methyl-3-hydroxy-tridecanoyl-ACP  (cytosol)

65. 14-methyl-3-oxo-pentadecanoyl-ACP:NADP+ oxidoreductase (rxn05430_c0), EC 1.1.1.100
   H+ + NADPH + 14-methyl-3-oxo-pentadecanoyl-ACP <-> NADP + 14-methyl-3-hydroxy-pentadecanoyl-ACP  (cytosol)

66. 3-Hydroxyoctodecanoyl-ACP:NADP+ oxidoreductase (rxn05461_c0), EC 1.1.1.100
   H+ + NADPH + 3-Oxooctodecanoyl-ACP <-> NADP + 3-Hydroxyoctodecanoyl-ACP  (cytosol)

67. acyl-[acyl-carrier-protein]:NAD+ oxidoreductase (rxn05994_c0), EC 1.3.1.9
   H+ + NADH + trans-2,3-Dehydroacyl-[acyl-carrier protein] -> NAD + Acyl-[acyl-carrier protein]  (cytosol)
   Genes: CP000140_1_1632
   KEGG R01403; MetaNetX MNXR106970

68. Acyl-[acyl-carrier protein]:NADP+ oxidoreductase (A-specific) (rxn05995_c0), EC 1.3.1.10, 1.3.1.104, 1.3.1.39
   H+ + NADPH + trans-2,3-Dehydroacyl-[acyl-carrier protein] -> NADP + Acyl-[acyl-carrier protein]  (cytosol)
   Genes: CP000140_1_1632
   KEGG R01404; MetaNetX MNXR106971

69. (3R)-3-Hydroxypalmitoyl-[acyl-carrier protein] hydro-lyase (rxn06698_c0), EC 4.2.1.59
   R-3-hydroxypalmitoyl-acyl-carrierprotein- <-> H2O + 2-Hexadecenoyl-[acyl-carrier protein]  (cytosol)
   Genes: CP000140_1_2137

70. rxn07579 (rxn07579_c0), EC 1.3.1.9
   H+ + NADH + (2E)-Octadecenoyl-[acp] -> NAD + Stearoyl-[acyl-carrier protein]  (cytosol)
   Genes: CP000140_1_1632
   KEGG R07765; MetaNetX MNXR111353

71. RXN-9548 (rxn34724_c0), EC 3.1.2.14
   H2O + Stearoyl-[acyl-carrier protein] -> H+ + ACP + ocdca  (cytosol)

72. 3-oxoacyl-[acyl-carrier-protein] reductase (n-C12:1) (rxn07987_c0), EC 1.1.1.100
   H+ + NADPH + 3-oxo-cis-dodec-5-enoyl-[acyl-carrier protein] <-> NADP + (R)-3-hydroxy-cis-dodec-5-enoyl-[acyl-carrier protein]  (cytosol)

73. 3-hydroxyacyl-[acyl-carrier-protein] dehydratase (n-C12:1) (rxn07976_c0), EC 4.2.1.59
   (R)-3-hydroxy-cis-dodec-5-enoyl-[acyl-carrier protein] -> H2O + trans-3-cis-5-dodecenoyl-[acyl-carrier protein]  (cytosol)
   Genes: CP000140_1_2137

74. enoyl-[acyl-carrier-protein] reductase (NADH) (n-C12:1) (rxn08386_c0), EC 1.3.1.9
   H+ + NADH + trans-3-cis-5-dodecenoyl-[acyl-carrier protein] <-> NAD + cis-dodec-5-enoyl-[acyl-carrier protein]  (cytosol)
   Genes: CP000140_1_1632

75. enoyl-[acyl-carrier-protein] reductase (NADPH) (n-C12:1) (rxn08387_c0), EC 1.3.1.10, 1.3.1.104, 1.3.1.39
   H+ + NADPH + trans-3-cis-5-dodecenoyl-[acyl-carrier protein] <-> NADP + cis-dodec-5-enoyl-[acyl-carrier protein]  (cytosol)
   Genes: CP000140_1_1632

76. 3-oxoacyl-[acyl-carrier-protein] reductase (n-C14:1) (rxn07989_c0), EC 1.1.1.100
   H+ + NADPH + 3-oxo-cis-myristol-7-eoyl-[acyl-carrier protein] <-> NADP + (R)-3-hydroxy-cis-myristol-7-eoyl-[acyl-carrier protein]  (cytosol)

77. 3-hydroxyacyl-[acyl-carrier-protein] dehydratase (n-C14:1) (rxn07977_c0), EC 4.2.1.59
   (R)-3-hydroxy-cis-myristol-7-eoyl-[acyl-carrier protein] -> H2O + trans-3-cis-7-myristoleoyl-[acyl-carrier protein]  (cytosol)
   Genes: CP000140_1_2137

78. enoyl-[acyl-carrier-protein] reductase (NADH) (n-C14:1) (rxn08390_c0), EC 1.3.1.9
   H+ + NADH + trans-3-cis-7-myristoleoyl-[acyl-carrier protein] <-> NAD + Tetradecenoyl-ACP  (cytosol)
   Genes: CP000140_1_1632

79. enoyl-[acyl-carrier-protein] reductase (NADPH) (n-C14:1) (rxn08391_c0), EC 1.3.1.10, 1.3.1.104, 1.3.1.39
   H+ + NADPH + trans-3-cis-7-myristoleoyl-[acyl-carrier protein] <-> NADP + Tetradecenoyl-ACP  (cytosol)
   Genes: CP000140_1_1632

80. 3-oxoacyl-[acyl-carrier-protein] reductase (n-C16:1) (rxn07991_c0), EC 1.1.1.100
   H+ + NADPH + 3-oxo-cis-palm-9-eoyl-[acyl-carrier protein] <-> NADP + (R)-3-hydroxy-cis-palm-9-eoyl-[acyl-carrier protein]  (cytosol)

81. 3-hydroxyacyl-[acyl-carrier-protein] dehydratase (n-C16:1) (rxn07978_c0), EC 4.2.1.59
   (R)-3-hydroxy-cis-palm-9-eoyl-[acyl-carrier protein] -> H2O + trans-3-cis-9-palmitoleoyl-[acyl-carrier protein]  (cytosol)
   Genes: CP000140_1_2137

82. enoyl-[acyl-carrier-protein] reductase (NADH) (n-C16:1) (rxn08394_c0), EC 1.3.1.9
   H+ + NADH + trans-3-cis-9-palmitoleoyl-[acyl-carrier protein] <-> NAD + Hexadecenoyl-ACP  (cytosol)
   Genes: CP000140_1_1632

83. enoyl-[acyl-carrier-protein] reductase (NADPH) (n-C16:1) (rxn08395_c0), EC 1.3.1.10, 1.3.1.104, 1.3.1.39
   H+ + NADPH + trans-3-cis-9-palmitoleoyl-[acyl-carrier protein] <-> NADP + Hexadecenoyl-ACP  (cytosol)
   Genes: CP000140_1_1632

84. 3-oxoacyl-[acyl-carrier-protein] reductase (n-C18:0) (rxn07992_c0), EC 1.1.1.100
   H+ + NADPH + 3-Oxooctadecanoyl-[acyl-carrier protein] <-> NADP + R-3-Hydroxyoctadecanoyl-acyl-carrierprotein-  (cytosol)

85. 3-hydroxyacyl-[acyl-carrier-protein] dehydratase (n-C18:0) (rxn07979_c0), EC 4.2.1.59
   R-3-Hydroxyoctadecanoyl-acyl-carrierprotein- -> H2O + trans-octadec-2-enoyl-[acyl-carrier protein]  (cytosol)
   Genes: CP000140_1_2137
   KEGG R07764; MetaNetX MNXR94883

86. 3-oxoacyl-[acyl-carrier-protein] reductase (n-C18:1) (rxn07993_c0), EC 1.1.1.100
   H+ + NADPH + 3-oxo-cis-vacc-11-enoyl-[acyl-carrier protein] <-> NADP + (R)-3-hydroxy-cis-vacc-11-enoyl-[acyl-carrier protein]  (cytosol)

87. 3-hydroxyacyl-[acyl-carrier-protein] dehydratase (n-C18:1) (rxn07980_c0), EC 4.2.1.59
   (R)-3-hydroxy-cis-vacc-11-enoyl-[acyl-carrier protein] -> H2O + trans-3-cis-11-vacceoyl-[acyl-carrier protein]  (cytosol)
   Genes: CP000140_1_2137

88. enoyl-[acyl-carrier-protein] reductase (NADH) (n-C18:1) (rxn08398_c0), EC 1.3.1.9
   H+ + NADH + trans-3-cis-11-vacceoyl-[acyl-carrier protein] <-> NAD + Octadecenoyl-ACP  (cytosol)
   Genes: CP000140_1_1632

89. enoyl-[acyl-carrier-protein] reductase (NADPH) (n-C18:1) (rxn08399_c0), EC 1.3.1.10, 1.3.1.104, 1.3.1.39
   H+ + NADPH + trans-3-cis-11-vacceoyl-[acyl-carrier protein] <-> NADP + Octadecenoyl-ACP  (cytosol)
   Genes: CP000140_1_1632

90. fatty-acyl-ACP hydrolase (rxn09456_c0), EC 3.1.2.14
   H2O + Octadecanoyl-ACP -> H+ + ACP + ocdca  (cytosol)

Genes: CP000140_1_1811, CP000140_1_683, CP000140_1_684, CP000140_1_1632, CP000140_1_2286, CP000140_1_2777, CP000140_1_2794, CP000140_1_614, CP000140_1_2137, CP000140_1_2469, CP000140_1_2848, CP000140_1_218, CP000140_1_925